One subsystem of The Consensus Genome-Scale Metabolic Model of Yeast (hongzhonglu/digital_cell_course), a genome-scale metabolic model of Saccharomyces cerevisiae S288C: 8 reactions and 5 genes.

reaction | equation | compartment | EC | gene rule | PMID
4-amino-5-hydroxymethyl-2-methylpyrimidine synthetase | 5'-phosphoribosyl-5-aminoimidazole => 4-amino-5-hydroxymethyl-2-methylpyrimidine + glycolaldehyde + H+ + phosphate | cytoplasm | - | THI5 | -
hydroxymethylpyrimidine kinase (ATP) | 4-amino-5-hydroxymethyl-2-methylpyrimidine + ATP => 4-amino-2-methyl-5-phosphomethylpyrimidine + ADP + H+ | cytoplasm | 2.7.1.49, 2.7.4.7 | THI20 or THI21 or THI22 | -
phosphomethylpyrimidine kinase | 4-amino-2-methyl-5-phosphomethylpyrimidine + ATP => 4-amino-2-methyl-5-diphosphomethylpyrimidine + ADP | cytoplasm | 2.7.1.49, 2.7.4.7 | THI20 or THI21 or THI22 | 10383756
thiamine-phosphate diphosphorylase | 4-amino-2-methyl-5-diphosphomethylpyrimidine + 4-methyl-5-(2-phosphonooxyethyl)thiazole + H+ => diphosphate + TMP | cytoplasm | 2.5.1.3, 2.7.1.50 | THI6 | -
thiamine-phosphate kinase | ATP + TMP => ADP + TDP | cytoplasm | - | - | -
thiaminase | H2O + thiamine => 4-amino-5-hydroxymethyl-2-methylpyrimidine + 5-(2-hydroxyethyl)-4-methylthiazole + H+ | cytoplasm | - | - | -
thiazole phosphate synthesis (ribose 5-phosphate) | H+ + L-cysteine + L-glycine + O-acetyl-L-homoserine + ribose-5-phosphate => 4-methyl-5-(2-phosphonooxyethyl)thiazole + acetate + ammonium + CO2 + gamma-aminobutyrate + 3 H2O + pyruvate | cytoplasm | - | - | -
thiazole phosphate synthesis (xylulose 5-phosphate) | D-xylulose 5-phosphate + H+ + L-cysteine + L-glycine + O-acetyl-L-homoserine => 4-methyl-5-(2-phosphonooxyethyl)thiazole + acetate + ammonium + CO2 + gamma-aminobutyrate + 3 H2O + pyruvate | cytoplasm | - | - | -

Genes: THI20, THI21, THI22, THI6, THI5

Subsystem: Thiamine metabolism